Bacterial invasion of epithelial cells - Salmonella enterica subsp. enterica serovar Typhimurium UK-1
KEGG pathway sej05100
Organism: Salmonella enterica subsp. enterica serovar Typhimurium UK-1 (Prokaryotes > Bacteria > Enterobacteria > Salmonella)
Derived from the reference map by orthology, which does not show that the pathway is active here.
Class: Human Diseases > Infectious disease: bacterial

Genes
- sinH (STMUK_2549): intimin-like protein [K13735]
- sipD (STMUK_2872): translocation machinery component [K13287]
- sipC (STMUK_2873): translocation machinery component [K13286]
- sipB (STMUK_2874): translocation machinery component [K13285]
- sopD (STMUK_2934): secreted effector protein [K13739]
- sipA (STMUK_2871): secreted effector protein [K13284]
- sptP (STMUK_2867): protein tyrosine phosphatase/GTPase activating protein [K13740]
- sopE2 (STMUK_1829): type III-secreted effector protein [K13741]
- sopB (STMUK_1060): secreted effector protein [K13085; EC 3.1.3.78]
